A KEGG organism pathway
Organism: Lysinibacillus sp. PLM2 (Prokaryotes > Bacteria > Bacilli > Lysinibacillus) (part 7 of 7)
The steps and any description are KEGG's general ones. This genome's genes are matched to them by orthology.

Further reactions
3-D-Glucosyl-1,2-diacylglycerol <=> Diglucosyldiacylglycerol. 3-D-Glucosyl-1,2-diacylglycerol + UDP-glucose <=> Diglucosyldiacylglycerol + UDP (R04377, EC 2.4.1.315). Catalysed by processive 1,2-diacylglycerol beta-glucosyltransferase: ugtP.
Diglucosyldiacylglycerol <=> Glycerophosphoglycoglycerolipid. Phosphatidylglycerol + Diglucosyldiacylglycerol <=> 1,2-Diacyl-sn-glycerol + Glycerophosphoglycoglycerolipid (R05081, EC 2.7.8.20). Catalysed by lipoteichoic acid synthase: yqgS (MTP04_22940), MTP04_33030.
alpha-Kojibiosyldiacylglycerol <=> Glycerophosphoglycoglycerolipid. Phosphatidylglycerol + alpha-Kojibiosyldiacylglycerol <=> 1,2-Diacyl-sn-glycerol + Glycerophosphoglycoglycerolipid (R10849, EC 2.7.8.20). Catalysed by lipoteichoic acid synthase: yqgS, MTP04_33030.
N-Acetyl-D-glucosamine 6-phosphate <=> D-Glucosamine 6-phosphate. N-Acetyl-D-glucosamine 6-phosphate + H2O <=> D-Glucosamine 6-phosphate + Acetate (R02059, EC 3.5.1.25). Catalysed by N-acetylglucosamine-6-phosphate deacetylase: nagA (MTP04_19960).
N-Acetyl-D-glucosamine 6-phosphate <=> N-Acetylmuramic acid 6-phosphate. (R)-Lactate + N-Acetyl-D-glucosamine 6-phosphate <=> N-Acetylmuramic acid 6-phosphate + H2O (R08555, EC 4.2.1.126). Catalysed by N-acetylmuramic acid 6-phosphate etherase: murQ (MTP04_19970).
CDP-diacylglycerol <=> Phosphatidylglycerophosphate. CDP-diacylglycerol + sn-Glycerol 3-phosphate <=> CMP + Phosphatidylglycerophosphate (R01801, EC 2.7.8.5). Catalysed by CDP-diacylglycerol---glycerol-3-phosphate 3-phosphatidyltransferase: pgsA (MTP04_13440).
Phosphatidylglycerophosphate <=> Phosphatidylglycerol. Phosphatidylglycerophosphate + H2O <=> Phosphatidylglycerol + Orthophosphate (R02029, EC 3.1.3.27). Catalysed by phosphatidylglycerophosphatase: yqeG (MTP04_25000).
Cardiolipin <=> Phosphatidylglycerol. 2 Phosphatidylglycerol <=> Cardiolipin + Glycerol (R07390, EC 2.7.8.-). Catalysed by cardiolipin synthase A/B: clsA (MTP04_35510).
D-Glucose 6-phosphate <=> D-Fructose 6-phosphate (R00771, EC 5.3.1.9). Catalysed by glucose-6-phosphate isomerase: pgi.
D-Ornithine <=> 5-Amino-2-oxopentanoic acid. D-Ornithine + 2-Oxo acid <=> 5-Amino-2-oxopentanoic acid + D-Amino acid (R02459, EC 2.6.1.21). Catalysed by D-alanine transaminase: dat.
Glutathione <=> Cys-Gly. Glutathione + H2O <=> Cys-Gly + L-Glutamate (R00494, EC 3.4.19.13). Catalysed by gamma-glutamyltranspeptidase / glutathione hydrolase: ywrD (MTP04_03590), MTP04_08500.
Cys-Gly <=> Glycine + L-Cysteine. Cys-Gly + H2O <=> L-Cysteine + Glycine (R00899, EC 3.4.11.1). Catalysed by leucyl aminopeptidase: pepA (MTP04_28540).
Glutathione <=> (5-L-Glutamyl)-L-amino acid. Glutathione + L-Amino acid <=> Cys-Gly + (5-L-Glutamyl)-L-amino acid (R01262, EC 2.3.2.2). Catalysed by gamma-glutamyltranspeptidase / glutathione hydrolase: ywrD, MTP04_08500.
R-S-Glutathione <=> R-S-Cysteinylglycine. R-S-Glutathione + H2O <=> R-S-Cysteinylglycine + L-Glutamate (R03916, EC 2.3.2.2). Catalysed by gamma-glutamyltranspeptidase / glutathione hydrolase: ywrD, MTP04_08500.
R-S-Cysteinylglycine <=> S-Substituted L-cysteine. R-S-Cysteinylglycine + H2O <=> S-Substituted L-cysteine + Glycine (R04951, EC 3.4.11.1). Catalysed by leucyl aminopeptidase: pepA.
Glutathione disulfide <=> Glutathione. Hydrogen peroxide + 2 Glutathione <=> Glutathione disulfide + 2 H2O (R00274, EC 1.11.1.9). Catalysed by glutathione peroxidase: gpo (MTP04_03740).
Nitroalkane <=> Nitrite. Ethylnitronate + Oxygen + Reduced FMN <=> Acetaldehyde + Nitrite + FMN + H2O (R00025, EC 1.13.12.16). Catalysed by nitronate monooxygenase: MTP04_23870.
(R)-Malate <=> Pyruvate. (R)-Malate + NAD+ <=> Pyruvate + CO2 + NADH + H+ (R00215, EC 1.1.1.83). Catalysed by tartrate dehydrogenase/decarboxylase / D-malate dehydrogenase: ycsA (MTP04_32840).
4-Hydroxy-2-oxoglutarate <=> Glyoxylate. 4-Hydroxy-2-oxoglutarate <=> Pyruvate + Glyoxylate (R00470, EC 4.1.3.42). Catalysed by 2-dehydro-3-deoxyphosphogluconate aldolase / (4S)-4-hydroxy-2-oxoglutarate aldolase: MTP04_27830.
L-Asparagine <=> L-Aspartate. L-Asparagine + H2O <=> L-Aspartate + Ammonia (R00485, EC 3.5.1.1). Catalysed by L-asparaginase: ansA (MTP04_15010).
L-Asparagine <=> L-Aspartate. ATP + L-Aspartate + L-Glutamine + H2O <=> AMP + Diphosphate + L-Asparagine + L-Glutamate (R00578, EC 6.3.5.4). Catalysed by asparagine synthase (glutamine-hydrolysing): asnO (MTP04_00100), asnH (MTP04_27940).
ITP <=> IDP. ITP + H2O <=> IDP + Orthophosphate (R00719, EC 3.6.1.73). Catalysed by inosine/xanthosine triphosphatase: MTP04_27650.
ITP <=> IMP. ITP + H2O <=> IMP + Diphosphate (R00720, EC 3.6.1.66). Catalysed by XTP/dITP diphosphohydrolase: MTP04_26320.
ITP <=> IDP. ATP + IDP <=> ADP + ITP (R00722, EC 2.7.4.6). Catalysed by nucleoside-diphosphate kinase: ndk.
Ethanol <=> Acetaldehyde. Ethanol + NADP+ <=> Acetaldehyde + NADPH + H+ (R00746, EC 1.1.1.2). Catalysed by alcohol dehydrogenase (NADP+): MTP04_36530.
Ethanol <=> Acetaldehyde. Ethanol + NAD+ <=> Acetaldehyde + NADH + H+ (R00754, EC 1.1.1.1). Catalysed by alcohol dehydrogenase: MTP04_08010, MTP04_26440; S-(hydroxymethyl)glutathione dehydrogenase / alcohol dehydrogenase: adhB.
ADP-ribose <=> D-Ribose 5-phosphate. ADP-ribose + H2O <=> AMP + D-Ribose 5-phosphate (R01054, EC 3.6.1.13, 3.6.1.-). Catalysed by ADP-ribose diphosphatase: nudF (MTP04_14570).
O-Acetyl-L-homoserine <=> L-Homocysteine. O-Acetyl-L-homoserine + Hydrogen sulfide <=> L-Homocysteine + Acetate (R01287, EC 2.5.1.49). Catalysed by O-acetylhomoserine (thiol)-lyase: MTP04_02090.
2-Oxosuccinamate <=> Oxaloacetate. 2-Oxosuccinamate + H2O <=> Oxaloacetate + Ammonia (R00348, EC 3.5.1.3). Catalysed by omega-amidase: MTP04_06550.
Acyl-[acyl-carrier protein] <=> trans-2,3-Dehydroacyl-[acyl-carrier protein]. Acyl-[acyl-carrier protein] + NADP+ <=> trans-2,3-Dehydroacyl-[acyl-carrier protein] + NADPH + H+ (R01404, EC 1.3.1.10). Catalysed by enoyl-[acyl-carrier protein] reductase I: fabI.
D-Xylose <=> D-Xylonolactone. D-Xylose + NAD+ <=> D-Xylonolactone + NADH + H+ (R01429, EC 1.1.1.121, 1.1.1.175). Catalysed by D-xylose 1-dehydrogenase (NADP+, D-xylono-1,5-lactone-forming): MTP04_29770.
2-Dehydro-3-deoxy-D-xylonate <=> Pyruvate. 2-Dehydro-3-deoxy-D-xylonate <=> Pyruvate + Glycolaldehyde (R01782, EC 4.1.2.28). Catalysed by 2-dehydro-3-deoxy-D-pentonate aldolase: dapA1 (MTP04_27730).
2-Dehydro-3-deoxy-D-xylonate <=> 2,5-Dioxopentanoate. 2-Dehydro-3-deoxy-D-xylonate <=> 2,5-Dioxopentanoate + H2O (R09186, EC 4.2.1.141). Catalysed by 2-dehydro-3-deoxy-D-arabinonate dehydratase: hpaG (MTP04_27750).
D-Xylose <=> D-Xylonolactone. D-Xylose + NADP+ <=> D-Xylonolactone + NADPH + H+ (R01430, EC 1.1.1.179). Catalysed by D-xylose 1-dehydrogenase (NADP+, D-xylono-1,5-lactone-forming): MTP04_29770.
D-Xylose <=> D-Xylulose (R01432, EC 5.3.1.5). Catalysed by xylose isomerase: xylA.
Cob(I)alamin <=> Cobamide coenzyme. ATP + Cob(I)alamin <=> Triphosphate + Cobamide coenzyme (R01492, EC 2.5.1.17). Catalysed by cob(I)alamin adenosyltransferase: MTP04_07110; cob(I)alamin adenosyltransferase: MTP04_05500.
Deoxycytidine <=> dCMP. ATP + Deoxycytidine <=> ADP + dCMP (R01666, EC 2.7.1.74). Catalysed by deoxyadenosine/deoxycytidine kinase: dck.
(R)-S-Lactoylglutathione <=> (R)-Lactate. (R)-S-Lactoylglutathione + H2O <=> Glutathione + (R)-Lactate (R01736, EC 3.1.2.6). Catalysed by hydroxyacylglutathione hydrolase: MTP04_22920.
2-Keto-D-gluconic acid <=> D-Gluconic acid. D-Gluconic acid + NADP+ <=> 2-Keto-D-gluconic acid + NADPH + H+ (R01739, EC 1.1.1.215). Catalysed by glyoxylate/hydroxypyruvate/2-ketogluconate reductase: MTP04_26430.
2-Keto-D-gluconic acid <=> D-Gluconic acid. D-Gluconic acid + FAD <=> 2-Keto-D-gluconic acid + FADH2 (R01741, EC 1.1.99.3). Catalysed by gluconate 2-dehydrogenase alpha chain: MTP04_20860, MTP04_21550, MTP04_21610; gluconate 2-dehydrogenase gamma chain: MTP04_20870, MTP04_21560, MTP04_21620.
O-Acetyl-L-homoserine <=> L-Homoserine. Acetyl-CoA + L-Homoserine <=> CoA + O-Acetyl-L-homoserine (R01776, EC 2.3.1.31). Catalysed by homoserine O-succinyltransferase/O-acetyltransferase: metA.
O-Acetyl-L-homoserine <=> L-Homocysteine. O-Acetyl-L-homoserine + Thiosulfate + Thioredoxin + H+ <=> L-Homocysteine + Sulfite + Thioredoxin disulfide + Acetate (R02026). Catalysed by cystathionine gamma-synthase: MTP04_18720, MTP04_21310; O-acetylhomoserine (thiol)-lyase: MTP04_02090.
Imidazole-4-acetaldehyde <=> Imidazole-4-acetate. Imidazole-4-acetaldehyde + NAD+ + H2O <=> Imidazole-4-acetate + NADH + H+ (R04065, EC 1.2.1.3). Catalysed by aldehyde dehydrogenase (NAD+): MTP04_08020.
(S)-Lactaldehyde <=> (S)-Lactate. (S)-Lactaldehyde + NAD+ + H2O <=> (S)-Lactate + NADH + H+ (R01446, EC 1.2.1.22). Catalysed by lactaldehyde dehydrogenase / glycolaldehyde dehydrogenase: aldA_2.
(S)-Lactaldehyde <=> Methylglyoxal. (S)-Lactaldehyde + NADP+ <=> Methylglyoxal + NADPH + H+ (R02260, EC 1.1.1.283). Catalysed by methylglyoxal/glyoxal reductase: MTP04_19410.
Nicotinamide-beta-riboside <=> Nicotinamide. Nicotinamide-beta-riboside + Orthophosphate <=> Nicotinamide + alpha-D-Ribose 1-phosphate (R02294, EC 2.4.2.1). Catalysed by purine-nucleoside phosphorylase: deoD.
Nicotinamide D-ribonucleotide <=> NAD+. ATP + Nicotinamide D-ribonucleotide <=> Diphosphate + NAD+ (R00137, EC 2.7.7.18). Catalysed by nicotinate-nucleotide adenylyltransferase: nadD.
Propane-1-ol <=> Propanal. Propane-1-ol + NAD+ <=> Propanal + NADH + H+ (R02377, EC 1.1.1.202). Catalysed by 1,3-propanediol dehydrogenase: MTP04_10530.
2-Dehydro-3-deoxy-L-rhamnonate <=> (S)-Lactaldehyde. 2-Dehydro-3-deoxy-L-rhamnonate <=> (S)-Lactaldehyde + Pyruvate (R02261, EC 4.1.2.53). Catalysed by 2-dehydro-3-deoxy-L-rhamnonate aldolase: rhmA (MTP04_09330).
Deoxycytidine <=> Deoxyuridine. Deoxycytidine + H2O <=> Deoxyuridine + Ammonia (R02485, EC 3.5.4.5). Catalysed by cytidine deaminase: cdd.
Deoxyuridine <=> dUMP. ATP + Deoxyuridine <=> ADP + dUMP (R02099, EC 2.7.1.21). Catalysed by thymidine kinase: tdk.
Deoxyuridine <=> Uracil. Deoxyuridine + Orthophosphate <=> Uracil + 2-Deoxy-D-ribose 1-phosphate (R02484, EC 2.4.2.2, 2.4.2.1). Catalysed by pyrimidine-nucleoside phosphorylase: pdp; purine-nucleoside phosphorylase: deoD.
(R)-S-Lactoylglutathione <=> Methylglyoxal. (R)-S-Lactoylglutathione <=> Glutathione + Methylglyoxal (R02530, EC 4.4.1.5). Catalysed by lactoylglutathione lyase: MTP04_20930.
beta-D-Fructose 6-phosphate <=> alpha-D-Glucose 6-phosphate. alpha-D-Glucose 6-phosphate <=> beta-D-Fructose 6-phosphate (R02740, EC 5.3.1.9). Catalysed by glucose-6-phosphate isomerase: pgi.
2-Deoxy-D-ribose 1-phosphate <=> 2-Deoxy-D-ribose 5-phosphate (R02749, EC 5.4.2.7). Catalysed by phosphopentomutase: deoB.
2-Deoxy-D-ribose 5-phosphate <=> D-Glyceraldehyde 3-phosphate. 2-Deoxy-D-ribose 5-phosphate <=> D-Glyceraldehyde 3-phosphate + Acetaldehyde (R01066, EC 4.1.2.4). Catalysed by deoxyribose-phosphate aldolase: deoC (MTP04_24040).
3-Oxoacyl-[acyl-carrier protein] <=> (3R)-3-Hydroxyacyl-[acyl-carrier protein]. (3R)-3-Hydroxyacyl-[acyl-carrier protein] + NADP+ <=> 3-Oxoacyl-[acyl-carrier protein] + NADPH + H+ (R02767, EC 1.1.1.100). Catalysed by 3-oxoacyl-[acyl-carrier protein] reductase: fabG_1, fabG_2, MTP04_18950, fabG_3.
(3R)-3-Hydroxyacyl-[acyl-carrier protein] <=> trans-2,3-Dehydroacyl-[acyl-carrier protein]. (3R)-3-Hydroxyacyl-[acyl-carrier protein] <=> trans-2,3-Dehydroacyl-[acyl-carrier protein] + H2O (R10208, EC 4.2.1.59). Catalysed by 3-hydroxyacyl-[acyl-carrier-protein] dehydratase: fabZ.
UDP-N-acetylmuramoyl-L-alanine <=> UDP-N-acetylmuramoyl-L-alanyl-D-glutamate. ATP + UDP-N-acetylmuramoyl-L-alanine + D-Glutamate <=> ADP + Orthophosphate + UDP-N-acetylmuramoyl-L-alanyl-D-glutamate (R02783, EC 6.3.2.9). Catalysed by UDP-N-acetylmuramoylalanine--D-glutamate ligase: murD (MTP04_11760).
UDP-N-acetylmuramoyl-L-alanyl-D-glutamate <=> UDP-N-acetylmuramoyl-L-alanyl-gamma-D-glutamyl-L-lysine. ATP + UDP-N-acetylmuramoyl-L-alanyl-D-glutamate + L-Lysine <=> ADP + Orthophosphate + UDP-N-acetylmuramoyl-L-alanyl-gamma-D-glutamyl-L-lysine (R02786, EC 6.3.2.7). Catalysed by UDP-N-acetylmuramoyl-L-alanyl-D-glutamate-L-lysine ligase: murE_1 (MTP04_10770).
UDP-N-acetylmuramoyl-L-alanyl-gamma-D-glutamyl-L-lysine <=> UDPMurNAc(oyl-L-Ala-D-gamma-Glu-L-Lys-D-Ala-D-Ala). ATP + UDP-N-acetylmuramoyl-L-alanyl-gamma-D-glutamyl-L-lysine + D-Alanyl-D-alanine <=> ADP + Orthophosphate + UDPMurNAc(oyl-L-Ala-D-gamma-Glu-L-Lys-D-Ala-D-Ala) (R04573, EC 6.3.2.10). Catalysed by UDP-N-acetylmuramoyl-tripeptide--D-alanyl-D-alanine ligase: murF.
UDPMurNAc(oyl-L-Ala-D-gamma-Glu-L-Lys-D-Ala-D-Ala) <=> MurAc(oyl-L-Ala-D-gamma-Glu-L-Lys-D-Ala-D-Ala)-diphospho-undecaprenol. UDPMurNAc(oyl-L-Ala-D-gamma-Glu-L-Lys-D-Ala-D-Ala) + di-trans,poly-cis-Undecaprenyl phosphate <=> UMP + MurAc(oyl-L-Ala-D-gamma-Glu-L-Lys-D-Ala-D-Ala)-diphospho-undecaprenol (R05629, EC 2.7.8.13). Catalysed by phospho-N-acetylmuramoyl-pentapeptide-transferase: mraY.
MurAc(oyl-L-Ala-D-gamma-Glu-L-Lys-D-Ala-D-Ala)-diphospho-undecaprenol <=> Undecaprenyl-diphospho-N-acetylmuramoyl-(N-acetylglucosamine)-L-alanyl-gamma-D-glutamyl-L-lysyl-D-alanyl-D-alanine. MurAc(oyl-L-Ala-D-gamma-Glu-L-Lys-D-Ala-D-Ala)-diphospho-undecaprenol + UDP-N-acetyl-alpha-D-glucosamine <=> Undecaprenyl-diphospho-N-acetylmuramoyl-(N-acetylglucosamine)-L-alanyl-gamma-D-glutamyl-L-lysyl-D-alanyl-D-alanine + UDP (R05662, EC 2.4.1.227). Catalysed by UDP-N-acetylglucosamine--N-acetylmuramyl-(pentapeptide) pyrophosphoryl-undecaprenol N-acetylglucosamine transferase: murG.
XTP <=> Xanthosine 5'-phosphate. XTP + H2O <=> Xanthosine 5'-phosphate + Diphosphate (R02720, EC 3.6.1.66). Catalysed by XTP/dITP diphosphohydrolase: MTP04_26320.
Pantetheine <=> Pantetheine 4'-phosphate. ATP + Pantetheine <=> ADP + Pantetheine 4'-phosphate (R02971, EC 2.7.1.33). Catalysed by type III pantothenate kinase: coaX; type II pantothenate kinase: coaW.
UDP-N-acetylmuramoyl-L-alanine <=> UDP-N-acetylmuramate. ATP + UDP-N-acetylmuramate + L-Alanine <=> ADP + Orthophosphate + UDP-N-acetylmuramoyl-L-alanine (R03193, EC 6.3.2.8). Catalysed by UDP-N-acetylmuramate--alanine ligase: murC (MTP04_27600).
O-Acetyl-L-homoserine <=> L-Cystathionine. O-Acetyl-L-homoserine + L-Cysteine <=> L-Cystathionine + Acetate (R03217, EC 2.5.1.48). Catalysed by cystathionine gamma-synthase: MTP04_18720, MTP04_21310.
4-Trimethylammoniobutanal <=> 4-Trimethylammoniobutanoate. 4-Trimethylammoniobutanal + NAD+ + H2O <=> 4-Trimethylammoniobutanoate + NADH + H+ (R03283, EC 1.2.1.3). Catalysed by aldehyde dehydrogenase (NAD+): MTP04_08020.
3-Hydroxyphenylacetate <=> 3,4-Dihydroxyphenylacetate. 3-Hydroxyphenylacetate + Oxygen + NADH + H+ <=> 3,4-Dihydroxyphenylacetate + NAD+ + H2O (R03299, EC 1.14.14.9). Catalysed by FAD reductase [NAD(P)H]: MTP04_05370, MTP04_06180.
2',3'-Cyclic AMP <=> 3'-AMP. 2',3'-Cyclic AMP + H2O <=> 3'-AMP (R03537, EC 3.1.4.16). Catalysed by 2',3'-cyclic-nucleotide 2'-phosphodiesterase: ymdB (MTP04_13650).
2',3'-Cyclic UMP <=> 3'-UMP. 2',3'-Cyclic UMP + H2O <=> 3'-UMP (R03538, EC 3.1.4.16). Catalysed by 2',3'-cyclic-nucleotide 2'-phosphodiesterase: ymdB.
Carbamate <=> Carbamoyl phosphate. ATP + Carbamate <=> ADP + Carbamoyl phosphate (R01395, EC 6.3.5.5). Catalysed by carbamoyl-phosphate synthase large subunit: MTP04_09580, pyrAB; carbamoyl-phosphate synthase small subunit: carA.
D-Allose 6-phosphate <=> D-Allulose 6-phosphate (R09030, EC 5.3.1.6). Catalysed by ribose 5-phosphate isomerase B: ywlF.
L-Selenocysteine <=> L-Alanine + Hydrogen selenide. L-Selenocysteine + Reduced acceptor <=> Hydrogen selenide + L-Alanine + Acceptor (R03599, EC 4.4.1.16). Catalysed by cysteine desulfurase / selenocysteine lyase: MTP04_28780.
Phylloquinone <=> Phylloquinol. Phylloquinone + NADH + H+ <=> Phylloquinol + NAD+ (R03816, EC 1.6.5.2). Catalysed by NAD(P)H dehydrogenase (quinone): MTP04_03810, MTP04_17800.
Glutaminyl-tRNA <=> L-Glutamyl-tRNA(Gln). Glutaminyl-tRNA + L-Glutamate + Orthophosphate + ADP <=> L-Glutamyl-tRNA(Gln) + L-Glutamine + ATP + H2O (R03905, EC 6.3.5.7). Catalysed by aspartyl-tRNA(Asn)/glutamyl-tRNA(Gln) amidotransferase subunit A: MTP04_09340, gatA_1 (MTP04_20260), gatA_2 (MTP04_33940); aspartyl-tRNA(Asn)/glutamyl-tRNA(Gln) amidotransferase subunit B: gatB (MTP04_33930); aspartyl-tRNA(Asn)/glutamyl-tRNA(Gln) amidotransferase subunit C: gatC (MTP04_33950).
L-Glutamyl-tRNA(Gln) <=> L-Glutamate. ATP + L-Glutamate + tRNA(Gln) <=> AMP + Diphosphate + L-Glutamyl-tRNA(Gln) (R03651, EC 6.1.1.24). Catalysed by nondiscriminating glutamyl-tRNA synthetase: gltX.
2',3'-Cyclic CMP <=> 3'-CMP. 2',3'-Cyclic CMP + H2O <=> 3'-CMP (R03929, EC 3.1.4.16). Catalysed by 2',3'-cyclic-nucleotide 2'-phosphodiesterase: ymdB.
2-Methylbut-2-enoyl-CoA <=> (S)-2-Methylbutanoyl-CoA. (S)-2-Methylbutanoyl-CoA + Acceptor <=> 2-Methylbut-2-enoyl-CoA + Reduced acceptor (R03172, EC 1.3.8.1). Catalysed by butyryl-CoA dehydrogenase: MTP04_07210.
5-Hydroxyindoleacetaldehyde <=> 5-Hydroxyindoleacetate. 5-Hydroxyindoleacetaldehyde + NAD+ + H2O <=> 5-Hydroxyindoleacetate + H+ + NADH (R04903, EC 1.2.1.3). Catalysed by aldehyde dehydrogenase (NAD+): MTP04_08020.
Se-Methyl-L-selenocysteine <=> Methaneselenol. Se-Methyl-L-selenocysteine + H2O <=> Pyruvate + Ammonia + Methaneselenol (R09366, EC 4.4.1.1). Catalysed by cystathionine gamma-lyase: mdeA.
L-Selenocysteine <=> L-Selenocystathionine. O-Phosphorylhomoserine + L-Selenocysteine <=> L-Selenocystathionine + Orthophosphate (R04944, EC 2.5.1.48). Catalysed by cystathionine gamma-synthase: MTP04_18720, MTP04_21310.
L-Selenocystathionine <=> Selenohomocysteine. L-Selenocystathionine + H2O <=> Selenohomocysteine + Ammonia + Pyruvate (R04941, EC 4.4.1.13). Catalysed by cysteine-S-conjugate beta-lyase: patB.
Selenohomocysteine <=> L-Selenomethionine. Selenohomocysteine + 5-Methyltetrahydropteroyltri-L-glutamate <=> L-Selenomethionine + Tetrahydropteroyltri-L-glutamate (R09365, EC 2.1.1.13). Catalysed by 5-methyltetrahydrofolate--homocysteine methyltransferase: MTP04_34710; methionine synthase / methylenetetrahydrofolate reductase (NADH): yitJ.
L-Selenomethionine <=> Methaneselenol. L-Selenomethionine + H2O <=> Methaneselenol + Ammonia + 2-Oxobutanoate (R04770, EC 4.4.1.1). Catalysed by cystathionine gamma-lyase: mdeA.
L-Selenomethionine <=> Selenomethionyl-tRNA(Met). ATP + L-Selenomethionine + tRNA(Met) <=> AMP + Diphosphate + Selenomethionyl-tRNA(Met) (R04773, EC 6.1.1.10). Catalysed by methionyl-tRNA synthetase: metS (MTP04_00460).
L-Selenocysteine <=> L-Selenocystathionine. O-Succinyl-L-homoserine + L-Selenocysteine <=> L-Selenocystathionine + Succinate (R04946, EC 2.5.1.48). Catalysed by cystathionine gamma-synthase: MTP04_18720, MTP04_21310.
2',3'-Cyclic GMP <=> Guanosine 3'-phosphate. 2',3'-Cyclic GMP + H2O <=> Guanosine 3'-phosphate (R05135, EC 3.1.4.16). Catalysed by 2',3'-cyclic-nucleotide 2'-phosphodiesterase: ymdB.
trans-3-Chloroacrylic acid <=> trans-3-Chloroallyl aldehyde. trans-3-Chloroallyl aldehyde + H2O <=> trans-3-Chloroacrylic acid + 2 H+ (R05237, EC 1.2.1.3). Catalysed by aldehyde dehydrogenase (NAD+): MTP04_08020.
trans-3-Chloroallyl aldehyde <=> trans-3-Chloro-2-propene-1-ol. trans-3-Chloro-2-propene-1-ol + NAD+ <=> trans-3-Chloroallyl aldehyde + NADH + H+ (R05233, EC 1.1.1.1). Catalysed by alcohol dehydrogenase: MTP04_08010, MTP04_26440; S-(hydroxymethyl)glutathione dehydrogenase / alcohol dehydrogenase: adhB.
cis-3-Chloroacrylic acid <=> cis-3-Chloroallyl aldehyde. cis-3-Chloroallyl aldehyde + H2O <=> cis-3-Chloroacrylic acid + 2 H+ (R05238, EC 1.2.1.3). Catalysed by aldehyde dehydrogenase (NAD+): MTP04_08020.
cis-3-Chloroallyl aldehyde <=> cis-3-Chloro-2-propene-1-ol. cis-3-Chloro-2-propene-1-ol + NAD+ <=> cis-3-Chloroallyl aldehyde + NADH + H+ (R05234, EC 1.1.1.1). Catalysed by alcohol dehydrogenase: MTP04_08010, MTP04_26440; S-(hydroxymethyl)glutathione dehydrogenase / alcohol dehydrogenase: adhB.
Chloroacetic acid <=> Chloroacetaldehyde. Chloroacetaldehyde + NAD+ + H2O <=> Chloroacetic acid + NADH + H+ (R05286, EC 1.2.1.3). Catalysed by aldehyde dehydrogenase (NAD+): MTP04_08020.
Chloroacetic acid <=> Glycolate. Chloroacetic acid + H2O <=> Glycolate + Hydrochloric acid (R05287, EC 3.8.1.2). Catalysed by 2-haloacid dehalogenase: yfnB (MTP04_28980).
4-Chlorocatechol <=> 5-Chloro-2-hydroxymuconic semialdehyde. 4-Chlorocatechol + Oxygen <=> 5-Chloro-2-hydroxymuconic semialdehyde (R05406, EC 1.13.11.2). Catalysed by catechol 2,3-dioxygenase: catE.
D-Galactarate <=> 5-Dehydro-4-deoxy-D-glucarate. D-Galactarate <=> 5-Dehydro-4-deoxy-D-glucarate + H2O (R05608, EC 4.2.1.42). Catalysed by galactarate dehydratase: garD (MTP04_04770).
L-Allothreonine <=> Glycine. L-Allothreonine <=> Glycine + Acetaldehyde (R06171, EC 4.1.2.48). Catalysed by threonine aldolase: MTP04_25160.
(R,R)-Tartaric acid <=> 2-Hydroxy-3-oxosuccinate. (R,R)-Tartaric acid + NAD+ <=> 2-Hydroxy-3-oxosuccinate + NADH + H+ (R06180, EC 1.1.1.93). Catalysed by tartrate dehydrogenase/decarboxylase / D-malate dehydrogenase: ycsA.
(R)-Lipoate <=> Lipoyl-AMP. ATP + (R)-Lipoate <=> Diphosphate + Lipoyl-AMP (R07770, EC 6.3.1.20). Catalysed by lipoate---protein ligase: lplJ.
FADH2 <=> FAD. FAD + NADPH + H+ <=> FADH2 + NADP+ (R09520, EC 1.5.1.45). Catalysed by FAD reductase [NAD(P)H]: MTP04_05370, MTP04_06180.
FADH2 <=> FAD. FADH2 + NAD+ <=> FAD + NADH + H+ (R09748, EC 1.5.1.45). Catalysed by FAD reductase [NAD(P)H]: MTP04_05370, MTP04_06180.
1D-chiro-Inositol <=> 1-Keto-D-chiro-inositol. 1D-chiro-Inositol + NAD+ <=> 1-Keto-D-chiro-inositol + NADH + H+ (R09951, EC 1.1.1.369). Catalysed by myo-inositol 2-dehydrogenase / D-chiro-inositol 1-dehydrogenase: MTP04_29620.
scyllo-Inositol <=> 2,4,6/3,5-Pentahydroxycyclohexanone. scyllo-Inositol + NAD+ <=> 2,4,6/3,5-Pentahydroxycyclohexanone + NADH + H+ (R09953, EC 1.1.1.370). Catalysed by scyllo-inositol 2-dehydrogenase (NAD+): iolX (MTP04_29670).
Linamarin <=> Acetone cyanohydrin. Linamarin + H2O <=> Acetone cyanohydrin + beta-D-Glucose (R10040, EC 3.2.1.21). Catalysed by beta-glucosidase: MTP04_26130.
(S)-2-Aminobutanoate <=> 2-Oxobutanoate. (S)-2-Aminobutanoate + 2-Oxoglutarate <=> 2-Oxobutanoate + L-Glutamate (R10991, EC 2.6.1.42). Catalysed by branched-chain amino acid aminotransferase: ilvK.
(R)-Lipoate <=> Enzyme N6-(lipoyl)lysine. ATP + (R)-Lipoate + [Lipoyl-carrier protein]-L-lysine <=> Protein N6-(lipoyl)lysine + AMP + Diphosphate (R11143, EC 6.3.1.20). Catalysed by lipoate---protein ligase: lplJ.
Acyl-[acyl-carrier protein] <=> Acyl phosphate. Acyl-[acyl-carrier protein] + Orthophosphate <=> Acyl phosphate + Acyl-carrier protein (R12240, EC 2.3.1.274). Catalysed by phosphate acyltransferase: plsX (MTP04_12340).
(R)-Lipoate <=> Lipoylprotein. ATP + (R)-Lipoate + Glycine cleavage system H <=> Lipoylprotein + AMP + Diphosphate (R12433, EC 6.3.1.20). Catalysed by lipoate---protein ligase: lplJ.
Dihydrolipoate <=> Dihydrolipoyl-AMP. ATP + Dihydrolipoate <=> Dihydrolipoyl-AMP + Diphosphate (R12434). Catalysed by lipoate---protein ligase: lplJ.
Daidzin <=> Daidzein. Daidzin + H2O <=> Daidzein + beta-D-Glucose (R13051, EC 3.2.1.21). Catalysed by beta-glucosidase: MTP04_26130.
Acyl-[acyl-carrier protein] + Malonyl-[acyl-carrier protein] <=> 3-Oxoacyl-[acyl-carrier protein] + CO2 + Acyl-carrier protein (R02768, EC 2.3.1.179). Catalysed by 3-oxoacyl-[acyl-carrier-protein] synthase II: MTP04_10170.

Other genes on the map
atpB (MTP04_07510): ATP synthase subunit a [K02108]
atpF (MTP04_07530): ATP synthase subunit b [K02109]
atpE (MTP04_07520): ATP synthase subunit c [K02110]
atpA (MTP04_07550): ATP synthase subunit alpha [K02111; EC 7.1.2.2, 7.2.2.1]
atpD (MTP04_07570): ATP synthase subunit beta [K02112; EC 7.1.2.2, 7.2.2.1]
MTP04_07540: F0F1 ATP synthase subunit delta [K02113]
atpC (MTP04_07580): ATP synthase epsilon chain [K02114]
atpG (MTP04_07560): ATP synthase gamma chain [K02115]
ctaD (MTP04_11450): cytochrome c oxidase subunit 1 [K02274; EC 7.1.1.9]
MTP04_15660: cytochrome c oxidase subunit I [K02274; EC 7.1.1.9]
ctaC (MTP04_11440): cytochrome c oxidase subunit 2 [K02275; EC 7.1.1.9]
cbaB (MTP04_15670): cytochrome c oxidase subunit 2 [K02275; EC 7.1.1.9]
ctaE (MTP04_11460): cytochrome B oxidoreductase [K02276; EC 7.1.1.9]
ctaF (MTP04_11470): cytochrome c oxidase subunit 4B [K02277; EC 7.1.1.9]
nagB (MTP04_19950): glucosamine-6-phosphate deaminase 1 [K02564; EC 3.5.99.6]
MTP04_27460: hypothetical protein [K03693]
yutJ (MTP04_28620): NADH dehydrogenase-like protein YutJ [K03885; EC 1.6.5.9]
yjlD (MTP04_36110): NADH dehydrogenase-like protein YjlD [K03885; EC 1.6.5.9]
qcrA (MTP04_15300): menaquinol-cytochrome c reductase iron-sulfur subunit [K03886; EC 7.1.1.8]
qcrB (MTP04_15310): menaquinol-cytochrome c reductase cytochrome b subunit [K03887; EC 7.1.1.8]
qcrC (MTP04_15320): menaquinol-cytochrome c reductase cytochrome b/c subunit [K03888; EC 7.1.1.8]
ponA (MTP04_15540): penicillin-binding protein 1A/1B [K05366; EC 2.4.99.28, 3.4.16.4]
dacA (MTP04_00090): D-alanyl-D-alanine carboxypeptidase DacA [K07258; EC 3.4.16.4]
MTP04_14740: hypothetical protein [K07258; EC 3.4.16.4]
MTP04_16220: hypothetical protein [K07258; EC 3.4.16.4]
MTP04_36960: hypothetical protein [K07258; EC 3.4.16.4]
dacC (MTP04_23580): D-alanyl-D-alanine carboxypeptidase DacC [K07259; EC 3.4.16.4, 3.4.21.-]
MTP04_35520: hypothetical protein [K07260; EC 3.4.17.14]
spoVD (MTP04_11740): stage V sporulation protein D [K08384]
pbpB (MTP04_11720): penicillin-binding protein 2B [K08724]
MTP04_06540: aminotransferase [K08969; EC 2.6.1.117]
MTP04_16550: hypothetical protein [K16937; EC 1.8.5.2]
pbpD (MTP04_28440): penicillin-binding protein 4 [K18770; EC 2.4.99.28, 3.4.16.4]
MTP04_06950: penicillin-binding protein [K21464; EC 2.4.99.28, 3.4.16.4]
pbpA (MTP04_23150): penicillin-binding protein [K21465]
MTP04_10760: aldehyde dehydrogenase [K25072; EC 1.2.99.10, 1.2.99.-]

Name of this pathway: Metabolic pathways - Lysinibacillus sp. PLM2
KEGG pathway lyp01100

Modules complete in this genome
Lysine biosynthesis, DAP aminotransferase pathway, aspartate => lysine (M00527)
Valine/isoleucine biosynthesis, pyruvate => valine / 2-oxobutanoate => isoleucine (M00019)
Serine biosynthesis, glycerate-3P => serine (M00020)
Cysteine biosynthesis, serine => cysteine (M00021)
Shikimate pathway, phosphoenolpyruvate + erythrose-4P => chorismate (M00022)
Tryptophan biosynthesis, chorismate => tryptophan (M00023)
Riboflavin biosynthesis, plants and bacteria, GTP => riboflavin/FMN/FAD (M00125)
Histidine biosynthesis, PRPP => histidine (M00026)
Ornithine biosynthesis, glutamate => ornithine (M00028)
De novo purine biosynthesis, PRPP + glutamine => IMP (M00048)
Adenine ribonucleotide biosynthesis, IMP => ADP,ATP (M00049)
Guanine ribonucleotide biosynthesis, IMP => GDP,GTP (M00050)
Pyrimidine ribonucleotide biosynthesis, UMP => UDP/UTP,CDP/CTP (M00052)
Deoxyribonucleotide biosynthesis, ADP/GDP/CDP/UDP => dATP/dGTP/dCTP/dUTP (M00053)
beta-Oxidation, acyl-CoA synthesis (M00086)
Citrate cycle, first carbon oxidation, oxaloacetate => 2-oxoglutarate (M00010)
Citrate cycle, second carbon oxidation, 2-oxoglutarate => oxaloacetate (M00011)
Glyoxylate cycle (M00012)
Glycolysis, core module involving three-carbon compounds (M00002)
Gluconeogenesis, oxaloacetate => fructose-6P (M00003)
PRPP biosynthesis, ribose-5P => PRPP (M00005)
Pantothenate biosynthesis, valine/L-aspartate => pantothenate (M00119)
Lysine biosynthesis, acetyl-DAP pathway, aspartate => lysine (M00525)
Pentose phosphate pathway, non-oxidative phase, fructose-6P => ribose-5P (M00007)
Citrate cycle (TCA cycle, Krebs cycle) (M00009)
Proline biosynthesis, glutamate => proline (M00015)
Methionine biosynthesis, aspartate => homoserine => methionine (M00017)
Threonine biosynthesis, aspartate => homoserine => threonine (M00018)
Cytochrome bc1 complex respiratory unit (M00151)
Cytochrome c oxidase, prokaryotes (M00155)
Glycine cleavage system (M00621)
Cytochrome aa3-600 menaquinol oxidase (M00416)
Isoleucine biosynthesis, threonine => 2-oxobutanoate => isoleucine (M00570)
F-type ATPase, prokaryotes and chloroplasts (M00157)
Leucine biosynthesis, 2-oxoisovalerate => 2-oxoisocaproate (M00432)
Fatty acid biosynthesis, initiation (M00082)
Fatty acid biosynthesis, elongation (M00083)
Pyruvate oxidation, pyruvate => acetyl-CoA (M00307)
Arginine biosynthesis, ornithine => arginine (M00844)
Lipoic acid biosynthesis, animals and bacteria, octanoyl-ACP => dihydrolipoyl-H => dihydrolipoyl-E2 (M00883)
Molybdenum cofactor biosynthesis, GTP => molybdenum cofactor (M00880)
Pyrimidine deoxyribonucleotide biosynthesis, UDP => dTTP (M00938)
Proline degradation, proline => glutamate (M00970)
Proline metabolism (M00972)
Heme biosynthesis, bacteria, glutamyl-tRNA => coproporphyrin III => heme (M00926)
UDP-GlcNAc biosynthesis, prokaryotes, Fru-6P => UDP-GlcNAc (M00909)
Pyridoxal phosphate biosynthesis, R5P + glyceraldehyde-3P + glutamine => pyridoxal-P (M00916)
UDP-MurNAc biosynthesis, Fru-6P => UDP-MurNAc (M00995)
GDP-L-Fuc biosynthesis, GDP-Man => GDP-L-Fuc (M01016)
UDP-GlcA/GalA biosynthesis, UDP-Glc => UDP-GlcA => UDP-GalA (M00999)
UDP-ManNAcA biosynthesis, UDP-GlcNAc => UDP-ManNAcA (M01014)

Related pathways
Glycolysis / Gluconeogenesis; Citrate cycle (TCA cycle); Pentose phosphate pathway; Pentose and glucuronate interconversions; Fructose and mannose metabolism; Galactose metabolism; Ascorbate and aldarate metabolism; Fatty acid biosynthesis; Fatty acid degradation; Mycolic acid biosynthesis; Steroid biosynthesis; Ubiquinone and other terpenoid-quinone biosynthesis; Oxidative phosphorylation; Arginine biosynthesis; Purine metabolism; Pyrimidine metabolism; Alanine, aspartate and glutamate metabolism; Glycine, serine and threonine metabolism; Monobactam biosynthesis; Cysteine and methionine metabolism; Valine, leucine and isoleucine degradation; Valine, leucine and isoleucine biosynthesis; Lysine biosynthesis; Lysine degradation; Penicillin and cephalosporin biosynthesis; Arginine and proline metabolism; Carbapenem biosynthesis; Histidine metabolism; Tyrosine metabolism; Phenylalanine metabolism; Chlorocyclohexane and chlorobenzene degradation; Benzoate degradation; Tryptophan metabolism; Phenylalanine, tyrosine and tryptophan biosynthesis; Novobiocin biosynthesis; beta-Alanine metabolism; Taurine and hypotaurine metabolism; Phosphonate and phosphinate metabolism; Selenocompound metabolism; Cyanoamino acid metabolism; D-Amino acid metabolism; Glutathione metabolism; Starch and sucrose metabolism; Amino sugar and nucleotide sugar metabolism; Streptomycin biosynthesis; Lipopolysaccharide biosynthesis; O-Antigen nucleotide sugar biosynthesis; O-Antigen repeat unit biosynthesis; Exopolysaccharide biosynthesis; Peptidoglycan biosynthesis; Teichoic acid biosynthesis; Glycerolipid metabolism; Inositol phosphate metabolism; Glycerophospholipid metabolism; alpha-Linolenic acid metabolism; Pyruvate metabolism; Xylene degradation; Chloroalkane and chloroalkene degradation; Naphthalene degradation; Aminobenzoate degradation; Glyoxylate and dicarboxylate metabolism; Propanoate metabolism; Styrene degradation; Butanoate metabolism; C5-Branched dibasic acid metabolism; One carbon pool by folate; Methane metabolism; Carbon fixation by Calvin cycle; Other carbon fixation pathways; Thiamine metabolism; Riboflavin metabolism; Vitamin B6 metabolism; Nicotinate and nicotinamide metabolism; Pantothenate and CoA biosynthesis; Biotin metabolism; Lipoic acid metabolism; Folate biosynthesis; Porphyrin metabolism; Terpenoid backbone biosynthesis; Pinene, camphor and geraniol degradation; Sesquiterpenoid and triterpenoid biosynthesis; Nitrogen metabolism; Sulfur metabolism; Degradation of flavonoids; Biosynthesis of various plant secondary metabolites
